EMBL GEMs Eubacterium eligens ATCC 27750: Valine, leucine, and isoleucine metabolism
Organism: Eubacterium eligens ATCC 27750
15 reactions and 10 genes.
The model file names no subsystems; reactions are grouped by the subsystem or pathway that their identifiers have in BiGG, VMH, KEGG or MetaCyc, so a group may be only a fragment of its pathway.

reaction | equation | compartment | EC | gene rule | PMID
ACLS: Acetolactate synthase | H+ + 2 Pyruvate => (S)-2-Acetolactate + CO2 | cytosol | 2.2.1.6 | ilvB or (ilvB and ilvN) | -
KARA1: Ketol-acid reductoisomerase (2,3-dihydroxy-3-methylbutanoate) | (R)-2,3-Dihydroxy-3-methylbutanoate + NADP+ <=> (S)-2-Acetolactate + H+ + NADPH | cytosol | 1.1.1.86 | ilvC | -
DHAD1: Dihydroxy-acid dehydratase (2,3-dihydroxy-3-methylbutanoate) | (R)-2,3-Dihydroxy-3-methylbutanoate => 3-Methyl-2-oxobutanoate + H2O | cytosol | 4.2.1.9 | ilvD or ilvD | -
IPPS: 2-isopropylmalate synthase | 3-Methyl-2-oxobutanoate + Acetyl-CoA + H2O => 3-Carboxy-3-hydroxy-4-methylpentanoate + CoA + H+ | cytosol | 2.3.3.13 | EUBELI_RS05930 | -
IPPMIb: 2-isopropylmalate hydratase | 2-Isopropylmaleate + H2O <=> 3-Carboxy-3-hydroxy-4-methylpentanoate | cytosol | 4.2.1.33 | EUBELI_RS06620 or (EUBELI_RS06615 and EUBELI_RS06620) | -
VALTA: Valine transaminase | 2-Oxoglutarate + L-Valine <=> 3-Methyl-2-oxobutanoate + L-Glutamate | cytosol | 2.6.1.6 | EUBELI_RS09190 | -
ILETA: Isoleucine transaminase | 2-Oxoglutarate + L-Isoleucine <=> (S)-3-Methyl-2-oxopentanoate + L-Glutamate | cytosol | 2.6.1.42 | EUBELI_RS09190 | -
LEUTA: Leucine transaminase | 2-Oxoglutarate + L-Leucine <=> 4-Methyl-2-oxopentanoate + L-Glutamate | cytosol | 2.6.1.67 | EUBELI_RS09190 | -
IPMD: 3-isopropylmalate dehydrogenase | 3-Carboxy-2-hydroxy-4-methylpentanoate + NAD+ => 3-Carboxy-4-methyl-2-oxopentanoate + H+ + NADH | cytosol | 1.1.1.85 | leuB | -
OMCDC: 2-Oxo-4-methyl-3-carboxypentanoate decarboxylation | 3-Carboxy-4-methyl-2-oxopentanoate + H+ => 4-Methyl-2-oxopentanoate + CO2 | cytosol | 1.1.1.85 | leuB (can also be spontaneous) | -
IPPMIa: 3-isopropylmalate dehydratase | 3-Carboxy-2-hydroxy-4-methylpentanoate <=> 2-Isopropylmaleate + H2O | cytosol | 4.2.1.33 | EUBELI_RS06620 or (EUBELI_RS06615 and EUBELI_RS06620) | -
THRD_L: L-threonine deaminase | L-Threonine => 2-Oxobutanoate + Ammonium | cytosol | 4.3.1.19 | ilvA | -
ACHBS: 2-aceto-2-hydroxybutanoate synthase | 2-Oxobutanoate + H+ + Pyruvate => (S)-2-Aceto-2-hydroxybutanoate + CO2 | cytosol | 2.2.1.6 | ilvB and ilvN | -
KARA2: Ketol-acid reductoisomerase (2-Acetolactate) | (S)-2-Aceto-2-hydroxybutanoate + H+ + NADPH <=> (R)-2,3-Dihydroxy-3-methylpentanoate + NADP+ | cytosol | 1.1.1.86 | ilvC | -
DHAD2: Dihydroxy-acid dehydratase (2,3-dihydroxy-3-methylpentanoate) | (R)-2,3-Dihydroxy-3-methylpentanoate => (S)-3-Methyl-2-oxopentanoate + H2O | cytosol | 4.2.1.9 | ilvD or ilvD | -

Genes: ilvB, ilvN, ilvD, EUBELI_RS09190, leuB, EUBELI_RS06620, EUBELI_RS06615, EUBELI_RS05930, ilvC, ilvA